Pyrimidine synthesis in Streptococcus pneumoniae PCS70012
Subsystem of AGORA2 Streptococcus pneumoniae PCS70012, a genome-scale metabolic model of Streptococcus pneumoniae PCS70012, version 2.01. It holds 22 reactions and 15 genes.

- 2 ATP + L-glutamine + H2O + Bicarbonate => 2 ADP + Carbamoyl phosphate + L-glutamate + 2 H+ + phosphate in the cytosol. Carbamoyl-Phosphate Synthase (Glutamine-Hydrolysing) (EC 6.3.5.5), encoded by 1159085.3.597_4.peg or 1159085.3.598_1.peg. Rhea 18636; KEGG R00575; MetaNetX MNXR96485.
- L-aspartate + Carbamoyl phosphate => N-Carbamoyl-L-aspartate + H+ + phosphate in the cytosol. aspartate carbamoyltransferase (EC 2.1.3.2), encoded by 1159085.3.596_5.peg. Rhea 20016; KEGG R01397; MetaNetX MNXR96080.
- (S)-dihydroorotate + H2O <=> N-Carbamoyl-L-aspartate + H+ in the cytosol. Dihydroorotase (EC 3.5.2.3), encoded by 1159085.3.700_6.peg. Rhea 24299; KEGG R01993; MetaNetX MNXR97428.
- ATP + L-glutamine + H2O + UTP => ADP + CTP + L-glutamate + 2 H+ + phosphate in the cytosol. CTP Synthase (Glutamine) (EC 6.3.4.2), encoded by 1159085.3.1340_19.peg. Rhea 26429; KEGG R00573; MetaNetX MNXR96945.
- (S)-dihydroorotate + Fumarate => Orotate + Succinate in the cytosol. Fumarate dependent DHORD (EC 1.3.98.1), encoded by 1159085.3.1092_9.peg.
- Orotate + 5-Phospho-alpha-D-ribose 1-diphosphate => Orotidine 5-phosphate + Diphosphate in the cytosol. Orotidine-5-phosphate pyrophosphate phosphoribosyltransferase (EC 2.4.2.10), encoded by 1159085.3.1151_13.peg. MetaNetX MNXR69599.
- H+ + Orotidine 5-phosphate => CO2 + UMP in the cytosol. Orotidine-5-Phosphate Decarboxylase (EC 4.1.1.23), encoded by 1159085.3.1152_14.peg. Rhea 11599; KEGG R00965; MetaNetX MNXR102190.
- ATP + Uridine => ADP + H+ + UMP in the cytosol. Uridine Kinase (ATP:Uridine) (EC 2.7.1.213, 2.7.1.48), encoded by PCS70012_RS06455. KEGG R00964; MetaNetX MNXR105162.
- Cytidine + dCTP => CMP + dCDP + H+ in the cytosol. cytidine kinase (dCTP:Cytidine) (EC 2.7.1.48), encoded by PCS70012_RS06455. MetaNetX MNXR73903.
- Cytidine + dUTP => CMP + dUDP + H+ in the cytosol. cytidine kinase (dUTP:Cytidine) (EC 2.7.1.48), encoded by PCS70012_RS06455. MetaNetX MNXR73904.
- Cytidine + dATP => CMP + dADP + H+ in the cytosol. cytidine kinase (dATP:Cytidine) (EC 2.7.1.48), encoded by PCS70012_RS06455. MetaNetX MNXR59265.
- Cytidine + dGTP => CMP + dGDP + H+ in the cytosol. cytidine kinase (dGTP:Cytidine) (EC 2.7.1.48), encoded by PCS70012_RS06455. MetaNetX MNXR73843.
- Cytidine + dTTP => CMP + dTDP + H+ in the cytosol. cytidine kinase (dTTP:Cytidine) (EC 2.7.1.48), encoded by PCS70012_RS06455. MetaNetX MNXR73844.
- GTP + Uridine => GDP + H+ + UMP in the cytosol. uridine kinase (GTP:Uridine) (EC 2.7.1.48), encoded by PCS70012_RS06455. KEGG R00968; MetaNetX MNXR105163.
- ITP(3-) + Uridine => H+ + IDP(3-) + UMP in the cytosol. uridine kinase (ITP:Uridine) (EC 2.7.1.48), encoded by PCS70012_RS06455. KEGG R00970; MetaNetX MNXR105164.
- Uridine + UTP => H+ + UDP + UMP in the cytosol. uridine kinase (UTP:Uridine) (EC 2.7.1.48), encoded by PCS70012_RS06455. MetaNetX MNXR73712.
- dCTP + Uridine => dCDP + H+ + UMP in the cytosol. uridine kinase (dCTP:Uridine) (EC 2.7.1.48), encoded by PCS70012_RS06455. MetaNetX MNXR73895.
- dUTP + Uridine => dUDP + H+ + UMP in the cytosol. uridine kinase (dUTP:Uridine) (EC 2.7.1.48), encoded by PCS70012_RS06455. MetaNetX MNXR73896.
- dATP + Uridine => dADP + H+ + UMP in the cytosol. uridine kinase (dATP:Uridine) (EC 2.7.1.48), encoded by PCS70012_RS06455. MetaNetX MNXR59266.
- dGTP + Uridine => dGDP + H+ + UMP in the cytosol. uridine kinase (dGTP:Uridine) (EC 2.7.1.48), encoded by PCS70012_RS06455. MetaNetX MNXR73814.
- dTTP + Uridine => dTDP + H+ + UMP in the cytosol. uridine kinase (dTTP:Uridine) (EC 2.7.1.48), encoded by PCS70012_RS06455. MetaNetX MNXR73845.
- alpha-D-Ribose 5-phosphate + uracil <=> H2O + Pseudouridine 5-phosphate in the cytosol. yUMP synthetase (EC 4.2.1.70), encoded by (PCS70012_RS04725 and PCS70012_RS06445) or (unknown gene and PCS70012_RS03460 and (PCS70012_RS08895 or PCS70012_RS10650) and PCS70012_RS07735 and unknown genes. MetaNetX MNXR70083.